Cell wall biosynthesis in Streptococcus pneumoniae GA04672
Subsystem of AGORA2 Streptococcus pneumoniae GA04672, a genome-scale metabolic model of Streptococcus pneumoniae GA04672, version 2.01. It holds 52 reactions and 20 genes.

1. CDP-glycerol polyglycerophosphate glycerophosphotransferase
   N-Acetyl-beta-D-mannosaminyl-1,4-N-acetyl-D- glucosaminyldiphosphoundecaprenol + 45 CDPglycerol ⇌ 45 CMP + 45 H+ + Prenol-45n teichoic acid  (cytosol)

2. D-alanine-polyphosphoribitol ligase
   45 D-alanine + 45 ATP + Prenol-45n teichoic acid → 45 AMP + 45 H2O + 45 Diphosphate + Prenol-45n teichoic acid-alanine substituted  (cytosol)
   Genes: CN26_RS13710 and unknown gene and CN26_RS13720 and CN26_RS13705

3. Teichoic acid D-alanine substituted export
   Peptidoglycan polymer (n-1 subunits) + Prenol-45n teichoic acid-alanine substituted ⇌ glycerol teichoic acid (n=45), linked, D-ala substituted + Undecaprenyl phosphate  (cytosol)

4. UDP-N-acetylglucosamine:undecaprenylphosphate N-acetylglucosamine -1-phosphate transferase, EC 2.7.8.33
   UDP-N-acetyl-alpha-D-glucosamine(2-) + Undecaprenyl phosphate → UMP + Undecaprenyl diphospho N-acetyl-glucosamine  (cytosol)

5. Minor teichoic acid synthesis (n=30)
   H2O + 30 UDP-N-acetyl-D-galactosamine(2-) + 30 UDPglucose ⇌ minor teichoic acid (acetylgalactosamine glucose phosphate, n=30) + 30 UDP + 30 UMP  (cytosol)

6. phospho-N-acetylmuramoyl-pentapeptide-transferase (gamma-glutamate), EC 2.7.8.13
   UDP-N-acetylmuramoyl-L-alanyl-gamma-D-glutamyl-L-lysyl-D-alanyl-D-alanine + Undecaprenyl phosphate → Undecaprenyl-diphospho-N-acetylmuramoyl-L-alanyl-gamma-D-glutamyl-L-lysyl-D-alanyl-D-alanine + UMP  (cytosol)
   Genes: CN26_RS04965

7. UDP-N-acetylglucosamine-N-acetylmuramyl-(pentapeptide)pyrophosphoryl-undecaprenol N-acetylglucosamine transferase, EC 2.4.1.227
   Undecaprenyl-diphospho-N-acetylmuramoyl-L-alanyl-gamma-D-glutamyl-L-lysyl-D-alanyl-D-alanine + UDP-N-acetyl-alpha-D-glucosamine(2-) → H+ + Undecaprenyl-diphospho-N-acetylmuramoyl-(N-acetylglucosamine)-L-alanyl-gamma-D-glutamyl-L-lysyl-D-alanyl-D-alanine + UDP  (cytosol)
   Genes: CN26_RS06420

8. glutamine synthetase (uaaGgla), EC 6.3.1.2
   ATP + Ammonium + Undecaprenyl-diphospho-N-acetylmuramoyl-(N-acetylglucosamine)-L-alanyl-gamma-D-glutamyl-L-lysyl-D-alanyl-D-alanine → ADP + H+ + phosphate + Undecaprenyl-diphospho-N-acetylmuramoyl-(N-acetylglucosamine)-L-alanyl-D-isoglutaminyl-L-lysyl-D-alanyl-D-alanine  (cytosol)
   Genes: CN26_RS05665

9. phospho-N-acetylmuramoyl-pentapeptide-transferase (meso-2,6-diaminopimelate), EC 2.7.8.13
   Undecaprenyl phosphate + UDP-N-acetylmuramoyl-L-alanyl-D-glutamyl-meso-2,6-diaminopimeloyl-D-alanyl-D-alanine → Undecaprenyl-diphospho-N-acetylmuramoyl-L-alanyl-D-glutamyl-meso-2,6-diaminopimeloyl-D-alanyl-D-alanine + UMP  (cytosol)
   Genes: CN26_RS04965

10. UDP-N-acetylglucosamine-N-acetylmuramyl-(pentapeptide)pyrophosphoryl-undecaprenol N-acetylglucosamine transferase, EC 2.4.1.227
   UDP-N-acetyl-alpha-D-glucosamine(2-) + Undecaprenyl-diphospho-N-acetylmuramoyl-L-alanyl-D-glutamyl-meso-2,6-diaminopimeloyl-D-alanyl-D-alanine → H+ + Undecaprenyl-diphospho-N-acetylmuramoyl-(N-acetylglucosamine)-L-ala-D-glu-meso-2,6-diaminopimeloyl-D-ala-D-ala + UDP  (cytosol)
   Genes: CN26_RS06420

11. glutamine synthetase (uaagmda), EC 6.3.1.2
   ATP + Ammonium + Undecaprenyl-diphospho-N-acetylmuramoyl-(N-acetylglucosamine)-L-ala-D-glu-meso-2,6-diaminopimeloyl-D-ala-D-ala → ADP + H+ + phosphate + Undecaprenyl-diphospho-N-acetylmuramoyl-(N-acetylglucosamine)-L-alanyl-D-glutaminyl-meso-2,6-diaminopimeloyl-D-alanyl-D-alanine  (cytosol)
   Genes: CN26_RS05665

12. Peptidoglycan subunit synthesis
   Peptidoglycan polymer (n-1 subunits) + H+ + Undecaprenyl-diphospho-N-acetylmuramoyl-(N-acetylglucosamine)-L-ala-D-glu-meso-2,6-diaminopimeloyl-D-ala-D-ala → Peptidoglycan polymer (n subunits) + CO2 + Undecaprenyl diphosphate  (cytosol)
   Genes: CN26_RS13340 or CN26_RS03485 or CN26_RS05095

13. undecaprenyl-diphosphatase, EC 3.6.1.27
   H2O + Undecaprenyl diphosphate → H+ + phosphate + Undecaprenyl phosphate  (cytosol)
   Genes: CN26_RS05520

14. Teichoic acid glucose substituted export
   Peptidoglycan polymer (n-1 subunits) + Prenol-45n teichoic acid-glucose substituted ⇌ glycerol teichoic acid (n=45), linked, glucose substituted + Undecaprenyl phosphate  (cytosol)

15. Teichoic acid unsubstituted export
   Peptidoglycan polymer (n-1 subunits) + Prenol-45n teichoic acid ⇌ glycerol teichoic acid (n=45), linked, unsubstituted + Undecaprenyl phosphate  (cytosol)

16. Polyglycerol-phosphate alpha-glucosyltransferase
   Prenol-45n teichoic acid + 45 UDPglucose ⇌ 45 H+ + Prenol-45n teichoic acid-glucose substituted + 45 UDP  (cytosol)

17. glucosamine-1-phosphate N-acetyltransferase, EC 2.3.1.157
   Acetyl-CoA + D-Glucosamine 1-phosphate → N-Acetyl-D-glucosamine 1-phosphate + CoA + H+  (cytosol)
   Genes: 1069627.3.956_5_4.peg

18. glutamine synthetase (uaaAgld), EC 6.3.1.2
   ATP + Ammonium + Undecaprenyl-diphospho-N-acetylmuramoyl-(N-acetylglucosamine)-L-alanyl-D-glutamyl-L-lysyl-D-alanyl-D-alanine → ADP + H+ + phosphate + Undecaprenyl-diphospho-N-acetylmuramoyl-(N-acetylglucosamine)-L-alanyl-D-glutaminyl-L-lysyl-D-alanyl-D-alanine  (cytosol)
   Genes: CN26_RS05665

19. Hexadecanoyl(palmitoyl)-glycerol-3-phosphate O-acyltransferase
   Glycerol 3-phosphate + fa6coa,Iso-C16:0 CoA Isohexadecanoyl-CoA ⇌ 1-hexadecanoyl-sn-glycerol 3-phosphate + CoA  (cytosol)
   Genes: CN26_RS03690 and CN26_RS07170

20. isoheptadecanoyl-UDP-glucosyltransferase (monoglucosyl)
   1,2-Diisoheptadecanoyl-sn-glycerol + UDPglucose ⇌ H+ + Monoglucosyl-1,2 diisoheptadecanoylglycerol + UDP  (cytosol)

21. isoheptadecanoyl-UDP-glucosyltransferase (diglucosyl)
   Monoglucosyl-1,2 diisoheptadecanoylglycerol + UDPglucose ⇌ Diglucosyl-1,2 diisoheptadecanoylglycerol + H+ + UDP  (cytosol)

22. isoheptadecanoyl-lipoteichoic acid synthesis (n=24), linked, unsubstituted, EC 2.7.8.12
   24 CDPglycerol + Diglucosyl-1,2 diisoheptadecanoylglycerol ⇌ 24 CMP + 24 H+ + Isoheptadecanoyllipoteichoic acid (n=24), linked, unsubstituted  (cytosol)

23. Isoheptadecanoyl-lipoteichoic acid synthesis n=24 linked glucose substituted
   Isoheptadecanoyllipoteichoic acid (n=24), linked, unsubstituted + 24 UDPglucose ⇌ 24 H+ + Isoheptadecanoyllipoteichoic acid (n=24), linked, glucose substituted + 24 UDP  (cytosol)

24. Isoheptadecanoyl-lipoteichoic acid synthesis n=24 unlinked D-alanine substituted
   24 D-alanine + 24 ATP + Isoheptadecanoyllipoteichoic acid (n=24), linked, unsubstituted → 24 AMP + 24 H2O + Isoheptadecanoyllipoteichoic acid (n=24), linked, D-alanine substituted + 24 Diphosphate  (cytosol)
   Genes: CN26_RS13705

25. isoheptadecanoyl-lipoteichoic acid synthesis (n=24), linked, N-acetylglucosamine substituted, EC 2.7.8.-
   Isoheptadecanoyllipoteichoic acid (n=24), linked, unsubstituted + 24 UDP-N-acetyl-alpha-D-glucosamine(2-) ⇌ 24 H+ + Isoheptadecanoyllipoteichoic acid (n=24), linked, N-acetyl-D-glucosamine + 24 UDP  (cytosol)

26. phosphoglucosamine mutase, EC 5.4.2.10
   D-Glucosamine 1-phosphate ⇌ D-Glucosamine 6-phosphate  (cytosol)
   Genes: 1069627.3.1496_3.peg

27. Stearoyl-glycerol-3-phosphate O-acyltransferase
   Glycerol 3-phosphate + Stearoyl-CoA (n-C18:0CoA) → 1-octadecanoyl-sn-glycerol 3-phosphate + CoA  (cytosol)
   Genes: CN26_RS07170 and CN26_RS03690

28. Stearoyl-UDP-glucosyltransferase monoglucosyl
   1,2-Diacyl-sn-glycerol (dioctadecanoyl, n-C18:0) + UDPglucose → H+ + Monoglucosyl-1,2 distearoylglycerol + UDP  (cytosol)

29. Stearoyl-UDP-glucosyltransferase diglucosyl
   Monoglucosyl-1,2 distearoylglycerol + UDPglucose → Diglucosyl-1,2 distearoylglycerol + H+ + UDP  (cytosol)

30. stearoyl-lipoteichoic acid synthesis (n=24), linked, unsubstituted, EC 2.7.8.12
   24 CDPglycerol + Diglucosyl-1,2 distearoylglycerol ⇌ 24 CMP + 24 H+ + Stearoyllipoteichoic acid (n=24), linked, unsubstituted  (cytosol)

31. Stearoyl-lipoteichoic acsd synthesis n=24 linked glucose substituted
   Stearoyllipoteichoic acid (n=24), linked, unsubstituted + 24 UDPglucose ⇌ 24 H+ + Stearoyllipoteichoic acid (n=24), linked, glucose substituted + 24 UDP  (cytosol)

32. Stearoyl-lipoteichoic acid synthesis n=24 unlinked D-alanine substituted
   24 D-alanine + 24 ATP + Stearoyllipoteichoic acid (n=24), linked, unsubstituted → 24 AMP + 24 H2O + 24 Diphosphate + Stearoyllipoteichoic acid (n=24), linked, D-alanine substituted  (cytosol)
   Genes: CN26_RS13705

33. stearoyl-lipoteichoic acid synthesis (n=24), linked, N-acetylglucosamine substituted, EC 2.7.8.-
   Stearoyllipoteichoic acid (n=24), linked, unsubstituted + 24 UDP-N-acetyl-alpha-D-glucosamine(2-) ⇌ 24 H+ + Stearoyllipoteichoic acid (n=24), linked, N-acetyl-D-glucosamine + 24 UDP  (cytosol)

34. Tetradecanoyl-CoA(myristoyl)-glycerol-3-phosphate O-acyltransferase
   Glycerol 3-phosphate + Tetradecanoyl-CoA (n-C14:0CoA) ⇌ 1-tetradecanoyl-sn-glycerol 3-phosphate + CoA  (cytosol)
   Genes: CN26_RS07170 and CN26_RS03690

35. DTDP-4-Dehydrorhamnose 3, 5-Epimerase, EC 5.1.3.13
   dTDP-4-dehydro-6-deoxy-alpha-D-glucose(2-) → dTDP-4-dehydro-6-deoxy-L-mannose(2-)  (cytosol)
   Genes: CN26_RS05055

36. anteisoheptadecanoyl-lipoteichoic acid synthesis (n=24), linked, unsubstituted, EC 2.7.8.12
   24 CDPglycerol + Diglucosyl-1,2 dianteisoheptadecanoylglycerol ⇌ Anteisoheptadecanoyllipoteichoic acid (n=24), linked, unsubstituted + 24 CMP + 24 H+  (cytosol)

37. Anteisoheptadecanoyl-lipoteichoic acid synthesis n=24 linked glucose substituted
   Anteisoheptadecanoyllipoteichoic acid (n=24), linked, unsubstituted + 24 UDPglucose ⇌ Anteisoheptadecanoyllipoteichoic acid (n=24), linked, glucose substituted + 24 H+ + 24 UDP  (cytosol)

38. Anteisoheptadecanoyl-lipoteichoic acid synthesis n=24 unlinked D-alanine substituted
   Anteisoheptadecanoyllipoteichoic acid (n=24), linked, unsubstituted + 24 D-alanine + 24 ATP → Anteisoheptadecanoyllipoteichoic acid (n=24), linked, D-alanine substituted + 24 AMP + 24 H2O + 24 Diphosphate  (cytosol)
   Genes: CN26_RS13705

39. anteisoheptadecanoyl-lipoteichoic acid synthesis (n=24), linked, N-acetylglucosamine substituted, EC 2.7.8.-
   Anteisoheptadecanoyllipoteichoic acid (n=24), linked, unsubstituted + 24 UDP-N-acetyl-alpha-D-glucosamine(2-) ⇌ Anteisoheptadecanoyllipoteichoic acid (n=24), linked, N-acetyl-D-glucosamine + 24 H+ + 24 UDP  (cytosol)

40. Myristoyl-lipoteichoic acid synthesis n=24 unlinked D-alanine substituted
   24 D-alanine + 24 ATP + Myristoyllipoteichoic acid (n=24), linked, unsubstituted → 24 AMP + 24 H2O + Myristoyllipoteichoic acid (n=24), linked, D-alanine substituted + 24 Diphosphate  (cytosol)
   Genes: CN26_RS13705

41. Palmitoyl-lipoteichoic acid synthesis n=24 unlinked D-alanine substituted
   24 D-alanine + 24 ATP + Palmitoyllipoteichoic acid (n=24), linked, unsubstituted → 24 AMP + 24 H2O + Palmitoyllipoteichoic acid (n=24), linked, D-alanine substituted + 24 Diphosphate  (cytosol)
   Genes: CN26_RS13705

42. Anteisopentadecanoyl-lipoteichoic acid synthesis n=24 unlinked D-alanine substituted
   Anteisopentadecanoyllipoteichoic acid (n=24), linked, unsubstituted + 24 D-alanine + 24 ATP → Anteisopentadecanoyllipoteichoic acid (n=24), linked, D-alanine substituted + 24 AMP + 24 H2O + 24 Diphosphate  (cytosol)
   Genes: CN26_RS13705

43. Isotetradecanoyl-lipoteichoic acid synthesis n=24 unlinked D-alanine substituted
   24 D-alanine + 24 ATP + Isotetradecanoyllipoteichoic acid (n=24), linked, unsubstituted → 24 AMP + 24 H2O + Isotetradecanoyllipoteichoic acid (n=24), linked, D-alanine substituted + 24 Diphosphate  (cytosol)
   Genes: CN26_RS13705

44. Isopentadecanoyl-lipoteichoic acid synthesis n=24 unlinked D-alanine substituted
   24 D-alanine + 24 ATP + Isopentadecanoyllipoteichoic acid (n=24), linked, unsubstituted → 24 AMP + 24 H2O + Isopentadecanoyllipoteichoic acid (n=24), linked, D-alanine substituted + 24 Diphosphate  (cytosol)
   Genes: CN26_RS13705

45. Isohexadecanoyl-lipoteichoic acid synthesis n=24 unlinked D-alanine substituted
   24 D-alanine + 24 ATP + Isohexadecanoyllipoteichoic acid (n=24), linked, unsubstituted → 24 AMP + 24 H2O + Isohexadecanoyllipoteichoic acid (n=24), linked, D-alanine substituted + 24 Diphosphate  (cytosol)
   Genes: CN26_RS13705

46. UDP-N-acetylenolpyruvoylglucosamine reductase, EC 1.1.1.158
   H+ + NADPH + UDP-N-acetyl-3-O-(1-carboxyvinyl)-D-glucosamine → NADP+ + UDP-N-acetylmuramate  (cytosol)
   Genes: CN26_RS09470

47. UDP-N-acetylmuramoyl-L-alanine synthetase, EC 6.3.2.8
   L-alanine + ATP + UDP-N-acetylmuramate → ADP + H+ + phosphate + UDP-N-acetylmuramoyl-L-alanine  (cytosol)
   Genes: CN26_RS10080

48. UDP-N-acetylmuramoyl-L-alanyl-D-glutamate synthetase, EC 6.3.2.9
   ATP + D-Glutamate + UDP-N-acetylmuramoyl-L-alanine → ADP + H+ + phosphate + UDP-N-acetylmuramoyl-L-alanyl-D-glutamate  (cytosol)
   Genes: CN26_RS06415

49. UDP-N-acetylmuramoyl-L-alanyl-D-glutamyl-meso-2,6-diaminopimelate synthetase, EC 6.3.2.13
   meso-2,6-Diaminoheptanedioate + ATP + UDP-N-acetylmuramoyl-L-alanyl-D-glutamate → ADP + H+ + phosphate + UDP-N-acetylmuramoyl-L-alanyl-D-gamma-glutamyl-meso-2,6-diaminopimelate  (cytosol)

50. UDP-N-acetylmuramoyl-L-alanyl-D-glutamyl-meso-2,6-diaminopimeloyl-D-alanyl-D-alanine synthetase, EC 6.3.2.15
   D-Alanyl-D-alanine + ATP + UDP-N-acetylmuramoyl-L-alanyl-D-gamma-glutamyl-meso-2,6-diaminopimelate → ADP + H+ + phosphate + UDP-N-acetylmuramoyl-L-alanyl-D-glutamyl-meso-2,6-diaminopimeloyl-D-alanyl-D-alanine  (cytosol)

51. Undecaprenyl diphosphate synthase, EC 2.5.1.31
   Farnesyl diphosphate + 8 Isopentenyl diphosphate → 8 Diphosphate + Undecaprenyl diphosphate  (cytosol)
   Genes: CN26_RS04740

52. URFGTT, EC 2.1.1.-
   2-Octaprenyl-6-methoxy-1,4-benzoquinone + S-Adenosyl-L-methionine → 2-Octaprenyl-3-methyl-6-methoxy-1,4-benzoquinone + S-Adenosyl-L-homocysteine + H+  (cytosol)
   Genes: 1069627.3.1566_13.peg